Streptomycin biosynthesis in Klebsiella variicola (strain At-22)
Subsystem of Path2Models BMID000000141121, a genome-scale metabolic model of Klebsiella variicola (strain At-22). It holds 9 reactions and 18 genes.
The model assigns no subsystems; reactions are grouped by the KEGG pathway of their KEGG reaction, so a group may be only a fragment of its pathway. Arrows are two-way because the pipeline did not curate directions.

- H(+) + beta-D-glucose 6-phosphate(2-) + ADP <=> ATP + D-glucopyranose in the intracellular. ATP:D-glucose 6-phosphotransferase (EC 2.7.1.1, 2.7.1.2), encoded by Kvar_1312. KEGG R00299.
- beta-D-glucose 6-phosphate(2-) <=> alpha-D-glucose 1-phosphate(2-) in the intracellular. alpha-D-Glucose 1-phosphate 1,6-phosphomutase (EC 5.4.2.2, 5.4.2.5), encoded by Kvar_3660. KEGG R08639.
- H(+) + diphosphate(3-) + dTDP-alpha-D-glucose <=> H(+) + dTTP(3-) + alpha-D-glucose 1-phosphate(2-) in the intracellular. dTTP:alpha-D-glucose-1-phosphate thymidylyltransferase (EC 2.7.7.24, 2.7.7.33), encoded by Kvar_4939 or MetaCyc_GHXG_4029_MONOMER or MetaCyc_GHXG_5041_MONOMER. KEGG R02328.
- H(+) + NADH(2-) + 2,4,6/3,5-pentahydroxycyclohexanone <=> myo-inositol + NAD(+) in the intracellular. myo-Inositol:NAD+ 2-oxidoreductase (EC 1.1.1.18), encoded by Kvar_3231 or Kvar_3871 or Kvar_4579. KEGG R01183.
- H2O + 1D-myo-inositol 3-phosphate(2-) <=> myo-inositol + phosphate in the intracellular. 1D-myo-Inositol 3-phosphate phosphohydrolase (EC 3.1.3.25), encoded by Kvar_1194 or Kvar_3738 or Kvar_4793 or MetaCyc_GHXG_1220_MONOMER or MetaCyc_GHXG_3802_MONOMER or MetaCyc_GHXG_4705_MONOMER or MetaCyc_GHXG_4878_MONOMER. KEGG R01187.
- beta-D-glucose 6-phosphate(2-) <=> 1D-myo-inositol 3-phosphate(2-) in the intracellular. 1D-myo-inositol-3-phosphate lyase (isomerizing) (EC 5.5.1.4), no gene assigned. KEGG R07324.
- H(+) + dTDP-4-dehydro-6-deoxy-L-mannose(2-) + NADPH <=> NADP(+) + dTDP-6-deoxy-beta-L-mannose in the intracellular. dTDP-6-deoxy-L-talose:NADP+ 4-oxidoreductase (EC 1.1.1.133, 1.1.1.134), encoded by MetaCyc_GHXG_689_MONOMER. KEGG R02776, R02777.
- dTDP-4-dehydro-6-deoxy-L-mannose(2-) <=> dTDP-4-dehydro-6-deoxy-alpha-D-glucose in the intracellular. dTDP-4-dehydro-6-deoxy-D-glucose 3,5-epimerase (EC 5.1.3.13), no gene assigned. KEGG R06514.
- H2O + dTDP-4-dehydro-6-deoxy-alpha-D-glucose <=> dTDP-alpha-D-glucose in the intracellular. dTDPglucose 4,6-hydro-lyase (EC 4.2.1.46), encoded by Kvar_4940 or MetaCyc_GHXG_5042_MONOMER. KEGG R06513.